Model Exported from COBRA Toolbox (emilpaulitz/PCM): MetaCyc:photorespiration III
Organism: an organism or community that the file does not name
4 reactions and 6 genes.

- O2, oxygen + Ribulose 1,5-bisphosphate + 3 rubisco carboxylation/oxygenation constraint => 2 H+, proton + 3-Phosphoglycerate + 2-Phosphoglycolate in the chloroplast. RuBisCO (EC 4.1.1.39), encoded by (ATN13_CG10310 and ATN13_1G60070) or (ATN13_CG10310 and ATN13_5G38350) or (ATN13_CG10310 and ATN13_5G38360).
- H2O, water + 2-Phosphoglycolate => Orthophosphate + Glycolate in the chloroplast. 2-phosphoglycolate phosphohydrolase (EC 3.1.3.18), encoded by ATN13_5G37000.
- NADH + Hydroxypyruvate => NAD+ + Glycerate in the chloroplast. D-glycerate:NAD+ 2-oxidoreductase (EC 1.1.1.26, 1.1.1.29, 1.1.1.81), no gene assigned. Imported from aragem model, gpr from Uniprot
- Adenosine 5-triphosphate + Glycerate => Adenosine 5-diphosphate + H+, proton + 3-Phosphoglycerate in the chloroplast. GCEA kinase (EC 2.7.1.31), encoded by ATN13_1G72570.